HOT1A3_Union_gapfill_model_SEED_model (wosnat/HOT1A3-model): Histidine metabolism
Organism: an organism or community that the file does not name
23 reactions and 32 genes.
The model file names no subsystems; reactions are grouped by the subsystem or pathway that their identifiers have in BiGG, VMH, KEGG or MetaCyc, so a group may be only a fragment of its pathway.

1. 5-Amino-2-oxopentanoate:2-oxoglutarate aminotransferase (rxn02320_c0), EC 2.6.1.9
   2-Oxoglutarate + L-histidinol-phosphate ⇌ L-Glutamate + imidazole acetol-phosphate  (cytosol_0)
   Genes: ACZ81_RS12715 or ACZ81_RS16165 or ACZ81_RS11420

2. N-Formyl-L-glutamate amidohydrolase (rxn00375_c0), EC 3.5.1.68
   H2O + N-Formyl-L-glutamate ⇌ L-Glutamate + Formate  (cytosol_0)
   Genes: ACZ81_RS12690

3. N-Formimino-L-glutamate formiminohydrolase (rxn01639_c0), EC 3.5.3.8
   L-Glutamate + Formamide → H2O + N-Formimino-L-glutamate  (cytosol_0)
   Genes: ACZ81_RS04155

4. 5-Formiminotetrahydrofolate:L-glutamate N-formiminotransferase (rxn01641_c0), EC 2.1.2.5
   L-Glutamate + 5-Formiminotetrahydrofolate ⇌ Tetrahydrofolate + N-Formimino-L-glutamate  (cytosol_0)
   Genes: ACZ81_RS00095 or ACZ81_RS20695

5. N carbamyl L glutamate amidohydrolase (rxn00188_c0), EC 3.5.1.87
   CO2 + NH3 + L-Glutamate ⇌ H2O + 2 H+ + N-Carbamyl-L-glutamate  (cytosol_0)
   Genes: ACZ81_RS07880

6. N-Formyl-L-aspartate amidohydrolase (rxn00376_c0), EC 3.5.1.15, 3.5.1.8
   H2O + N-Formyl-L-aspartate ⇌ L-Aspartate + Formate  (cytosol_0)
   Genes: ACZ81_RS14715

7. 1 5 phospho D ribosyl ATP diphosphate phospho alpha D ribosyl transferase (rxn00789_c0), EC 2.4.2.17
   ATP + PRPP → PPi + H+ + Phosphoribosyl-ATP  (cytosol_0)
   Genes: ACZ81_RS12705

8. Phosphoribosyl-ATP pyrophosphohydrolase (rxn02834_c0), EC 3.6.1.31
   H2O + Phosphoribosyl-ATP → PPi + 2 H+ + Phosphoribosyl-AMP  (cytosol_0)
   Genes: ACZ81_RS12740

9. 1-(5-phospho-D-ribosyl)-AMP 1,6-hydrolase (rxn02835_c0), EC 3.5.4.19
   H2O + Phosphoribosyl-AMP ⇌ phosphoribosylformiminoaicar-phosphate  (cytosol_0)
   Genes: ACZ81_RS12740

10. N 5 Phospho D ribosylformimino 5 amino 1 5 phospho D ribosyl 4 imidazolecarboxamide ketol isomerase (rxn03175_c0), EC 5.3.1.16
   H+ + phosphoribosylformiminoaicar-phosphate ⇌ phosphoribulosylformimino-AICAR-phosphate  (cytosol_0)
   Genes: ACZ81_RS12730

11. Imidazole-glycerol-3-phosphate synthase (rxn03135_c0), EC 2.4.2.-, 4.1.3.-, 4.3.2.10
   L-Glutamine + phosphoribulosylformimino-AICAR-phosphate → L-Glutamate + 2 H+ + D-erythro-imidazol-glycerol-phosphate + AICAR  (cytosol_0)
   Genes: ACZ81_RS12735 or ACZ81_RS12725

12. D-erythro-1-(Imidazol-4-yl)glycerol 3-phosphate hydro-lyase (rxn02473_c0), EC 4.2.1.19
   D-erythro-imidazol-glycerol-phosphate → H2O + imidazole acetol-phosphate  (cytosol_0)
   Genes: ACZ81_RS12720

13. L-Histidinol-phosphate phosphohydrolase (rxn02160_c0), EC 3.1.3.15
   H2O + L-histidinol-phosphate → Phosphate + L-Histidinol  (cytosol_0)
   Genes: ACZ81_RS12720

14. L-Histidinol:NAD+ oxidoreductase (rxn02159_c0), EC 1.1.1.23
   NAD + L-Histidinol ⇌ NADH + H+ + L-Histidinal  (cytosol_0)
   Genes: ACZ81_RS12710

15. L-Histidinal:NAD+ oxidoreductase (rxn00863_c0), EC 1.1.1.23
   H2O + NAD + L-Histidinal → NADH + 2 H+ + L-Histidine  (cytosol_0)
   Genes: ACZ81_RS12710

16. L histidine ammonia lyase urocanate forming (rxn00867_c0), EC 4.3.1.3
   L-Histidine → NH3 + Urocanate  (cytosol_0)
   Genes: ACZ81_RS04175

17. 4,5-Dihydro-4-oxo-5-imidazolepropanoate hydro-lyase (rxn02085_c0), EC 4.2.1.49
   H+ + 4-Imidazolone-5-propanoate ⇌ H2O + Urocanate  (cytosol_0)
   Genes: ACZ81_RS04170

18. L histidine carboxy lyase histamine forming (rxn00866_c0), EC 4.1.1.22, 4.1.1.28
   H+ + L-Histidine → CO2 + Histamine  (cytosol_0)
   Genes: ACZ81_RS16725

19. rxn01551 (rxn01551_c0), EC 2.3.1.-
   Acetyl-CoA + Histamine → CoA + H+ + 4-(beta-Acetylaminoethyl)imidazole  (cytosol_0)
   Genes: ACZ81_RS04785 or ACZ81_RS13925 or ACZ81_RS10455 or ACZ81_RS05380 or ACZ81_RS13790 or ACZ81_RS05590

20. S adenosyl L methionine L histidine N methyltransferase (rxn00860_c0), EC 2.1.1.-
   S-Adenosyl-homocysteine + H+ + 1-Methylhistidine ⇌ S-Adenosyl-L-methionine + L-Histidine  (cytosol_0)
   Genes: ACZ81_RS13490 or ACZ81_RS08365

21. beta-Alanyl-N(pai)-methyl-L-histidine hydrolase (rxn02353_c0), EC 3.4.13.20, 3.4.13.5
   H2O + Anserine ⇌ beta-Alanine + 1-Methylhistidine  (cytosol_0)
   Genes: ACZ81_RS07140 or ACZ81_RS02660

22. 4-imidazolone-5-propanoate amidohydrolase (rxn01642_c0), EC 3.5.2.7
   H2O + H+ + 4-Imidazolone-5-propanoate → N-Formimino-L-glutamate  (cytosol_0)
   Genes: ACZ81_RS04160

23. Imidazole acetaldehyde:NAD+ oxidoreductase (rxn02853_c0), EC 1.2.1.3
   H2O + NAD + Imidazole acetaldehyde → NADH + 2 H+ + 4-Imidazoleacetate  (cytosol_0)
   Genes: ACZ81_RS15990 or ACZ81_RS02375

Genes: ACZ81_RS12715, ACZ81_RS16165, ACZ81_RS11420, ACZ81_RS04175, ACZ81_RS12705, ACZ81_RS12720, ACZ81_RS12710, ACZ81_RS12690, ACZ81_RS12740, ACZ81_RS07140, ACZ81_RS02660, ACZ81_RS12730, ACZ81_RS04160, ACZ81_RS14715, ACZ81_RS12735, ACZ81_RS12725, ACZ81_RS15990, ACZ81_RS02375, ACZ81_RS04155, ACZ81_RS04170, ACZ81_RS16725, ACZ81_RS04785, ACZ81_RS13925, ACZ81_RS10455, ACZ81_RS05380, ACZ81_RS13790, ACZ81_RS05590, ACZ81_RS13490, ACZ81_RS08365, ACZ81_RS07880, ACZ81_RS00095, ACZ81_RS20695